GCA_009680455.1 (dienerlab/2026_strain_course): L-ornithine degradation II (Stickland reaction)
Organism: an organism or community that the file does not name
7 reactions and 2 genes.

reaction | equation | compartment | EC | gene rule | PMID
L-Arginine iminohydrolase | H2O + L-Arginine → NH3 + Citrulline | cytosol | 3.5.3.6 | - | -
glutamine racemase | L-Glutamine ⇌ D-Glutamine | cytosol | 5.1.1.10, 5.1.1.1 | WKRD01000003_1_311 | -
serine racemase | L-Serine ⇌ D-Serine | cytosol | 5.1.1.10, 5.1.1.1 | WKRD01000003_1_311 | -
ornithine racemase | Ornithine ⇌ D-Ornithine | cytosol | 5.1.1.10, 5.1.1.1 | WKRD01000003_1_311 | -
2-Amino-3-mercaptopropionic acid racemase | L-Cysteine ⇌ D-Cysteine | cytosol | 5.1.1.10, 5.1.1.1 | WKRD01000003_1_311 | -
Carbamoyl-phosphate:L-ornithine carbamoyltransferase | Carbamoylphosphate + Ornithine → Phosphate + H+ + Citrulline | cytosol | 2.1.3.3 | WKRD01000006_1_61 | -
amino-acid racemase | L-Amino acid ⇌ D-Amino acid | cytosol | 5.1.1.10, 5.1.1.1 | WKRD01000003_1_311 | -